TBhypo2152Balanced (celawson87/reverseEcology): Methylglyoxal Metabolism|Glycerolipid and Glycerophospholipid Metabolism in Bacteria|Entner-Doudoroff Pathway|Pyruvate metabolism II: acetyl-CoA, acetogenesis from pyruvate
Organism: an organism or community that the file does not name
6 reactions and 1 gene.

1. aldehyde dehydrogenase (glyoxylate, NAD) (rxn05734)
   H2O + NAD + Glyoxalate <-> 2 H+ + NADH + Oxalate  (cytoplasm)
   Genes: kb|g.234891.CDS.740

2. Imidazole acetaldehyde:NAD+ oxidoreductase (rxn02853), EC 1.2.1.3
   H2O + NAD + Imidazole acetaldehyde -> 2 H+ + NADH + 4-Imidazoleacetate  (cytoplasm)
   Genes: kb|g.234891.CDS.740

3. Acetaldehyde:NAD+ oxidoreductase (rxn00506), EC 1.2.1.3, 1.2.1.5
   Acetaldehyde + H2O + NAD -> Acetate + 2 H+ + NADH  (cytoplasm)
   Genes: kb|g.234891.CDS.740

4. 4-Aminobutyraldehyde:NAD+ oxidoreductase (rxn01459), EC 1.2.1.3
   H2O + NADP + 4-Aminobutanal -> 2 H+ + NADPH + GABA  (cytoplasm)
   Genes: kb|g.234891.CDS.740

5. aldehyde dehydrogenase (aminoacetaldehyde, NAD) (rxn05735)
   H2O + NAD + Aminoacetaldehyde -> Glycine + 2 H+ + NADH  (cytoplasm)
   Genes: kb|g.234891.CDS.740

6. D-Glyceraldehyde:NAD+ oxidoreductase (rxn01286), EC 1.2.1.3
   H2O + NAD + D-Glyceraldehyde -> 2 H+ + NADH + Glycerate  (cytoplasm)
   Genes: kb|g.234891.CDS.740